Enterobacter-Hormaechei (paromita98/RECONSTRUCTION-OF-GENOME-SCALE-METABOLIC-MODEL): L-lactaldehyde degradation (anaerobic)
Organism: Enterobacter hormaechei
4 reactions and 2 genes.

1. 1,2-Ethanediol:NAD+ oxidoreductase (rxn01305_c0), EC 1.1.1.77
   NAD + 1,2-Ethanediol ⇌ H+ + NADH + Glycolaldehyde  (cytosol)
   Genes: NZ_CP035385_1_2650316_2652928 or NZ_CP035385_1_4749087_4750220

2. Propane-1,2-diol:NAD+ oxidoreductase (rxn01615_c0), EC 1.1.1.77
   NAD + 1,2-Propanediol ⇌ H+ + NADH + L-Lactaldehyde  (cytosol)
   Genes: NZ_CP035385_1_2650316_2652928 or NZ_CP035385_1_4749087_4750220

3. (S)-Propane-1,2-diol:NAD+ oxidoreductase (rxn15317_c0), EC 1.1.1.77
   NAD + (2S)-propane-1,2-diol ⇌ H+ + NADH + L-Lactaldehyde  (cytosol)
   Genes: NZ_CP035385_1_2650316_2652928 or NZ_CP035385_1_4749087_4750220

4. (R)-Propane-1,2-diol:NAD+ oxidoreductase (rxn02209_c0), EC 1.1.1.77
   NAD + (R)-1,2-Propanediol ⇌ H+ + NADH + D-Lactaldehyde  (cytosol)
   Genes: NZ_CP035385_1_2650316_2652928 or NZ_CP035385_1_4749087_4750220